Fatty acid elongation in Leptospira interrogans serovar Icterohaemorrhagiae
Subsystem of 90062.4 (emmamglass/PATHGENN), a genome-scale metabolic model of Leptospira interrogans serovar Icterohaemorrhagiae. It holds 25 reactions and 15 genes.
The model file names no subsystems; reactions are grouped by the subsystem or pathway that their identifiers have in BiGG, VMH, KEGG or MetaCyc, so a group may be only a fragment of its pathway.
Identifiers like vcp:H9L18_12175 are KEGG genes, often of other species, which seem to stand in for this genome's matching genes.

- 3-Oxopalmitoyl-CoA + NADH + H+ ⇌ NAD + (S)-3-Hydroxyhexadecanoyl-CoA in the cytosol. 3-Hydroxyacyl-Coa Dehydrogenase (C16:0) (EC 1.1.1.211, 1.1.1.35), encoded by vcp:H9L18_12175.
- (S)-3-Hydroxyhexadecanoyl-CoA ⇌ H2O + (2E)-Hexadecenoyl-CoA in the cytosol. Enoyl-Coa Hydratase (C16:0) (EC 4.2.1.17, 4.2.1.74), encoded by lie:LIF_A2699 or lis:LIL_10573 or lil:LA_1032.
- NADPH + H+ + (2E)-Hexadecenoyl-CoA ⇌ NADP + Palmitoyl-CoA in the cytosol. Hexadecanoyl-Coa:Nadp+ Trans-2-Oxidoreductase; (EC 1.3.1.38, 1.3.1.8), encoded by amu:Amuc_1190.
- H2O + Palmitoyl-CoA → CoA + H+ + Palmitate in the cytosol. Palmitoyl-Coa Deacylase (EC 3.1.2.2, 3.1.2.22), encoded by hhy:Halhy_3688 or thec:FFX45_12040 or nfl:COO91_01788 or tpx:Turpa_1461.
- 3-Oxodecanoyl-CoA + NADH + H+ ⇌ NAD + (S)-Hydroxydecanoyl-CoA in the cytosol. 3-Hydroxyacyl-Coa Dehydrogenase (C10:0) (EC 1.1.1.211, 1.1.1.35), encoded by vcp:H9L18_12175.
- (S)-Hydroxydecanoyl-CoA ⇌ H2O + (2E)-Decenoyl-CoA in the cytosol. Enoyl-Coa Hydratase (C10:0) (EC 4.2.1.17, 4.2.1.74), encoded by lie:LIF_A2699 or lis:LIL_10573 or lil:LA_1032.
- NADPH + H+ + (2E)-Decenoyl-CoA ⇌ NADP + Decanoyl-CoA in the cytosol. Trans-Dec-2-Enoyl-Coa Reductase (EC 1.3.1.38, 1.3.1.8), encoded by amu:Amuc_1190.
- CoA + 3-Oxododecanoyl-CoA ⇌ Acetyl-CoA + Decanoyl-CoA in the cytosol. 3-ketoacyl-CoA thiolase (EC 2.3.1.16), encoded by lis:LIL_11435 or lic:LIC_13279.
- Acetyl-CoA + Butyryl-CoA ⇌ 3-Oxohexanoyl-CoA + CoA in the cytosol. Acetyl-Coa C-Acyltransferase, Putative / 3-Ketoacyl-Coa Thiolase, Putative (EC 2.3.1.16, 2.3.1.9), encoded by lis:LIL_12660 or lis:LIL_11435 or lil:LA_0828 or lil:LA_0457 or lic:LIC_13279 or lil:LA_4139.
- NADH + H+ + 3-Oxohexanoyl-CoA ⇌ NAD + (S)-Hydroxyhexanoyl-CoA in the cytosol. 3-Hydroxyacyl-Coa Dehydrogenase (C6:0) (EC 1.1.1.211, 1.1.1.35), encoded by vcp:H9L18_12175.
- (S)-Hydroxyhexanoyl-CoA ⇌ H2O + (2E)-Hexenoyl-CoA in the cytosol. Enoyl-Coa Hydratase (C6:0) (EC 4.2.1.-, 4.2.1.17, 4.2.1.74), encoded by lie:LIF_A2699 or lis:LIL_10573 or lil:LA_1032.
- NADPH + H+ + (2E)-Hexenoyl-CoA ⇌ NADP + Hexanoyl-CoA in the cytosol. Trans-Hex-2-Enoyl-Coa Reductase (EC 1.3.1.38, 1.3.1.8), encoded by amu:Amuc_1190.
- Acetyl-CoA + Hexanoyl-CoA ⇌ CoA + 3-Oxooctanoyl-CoA in the cytosol. Acetyl-Coa C-Acyltransferase, Putative / 3-Ketoacyl-Coa Thiolase, Putative (EC 2.3.1.16), encoded by lis:LIL_11435 or lic:LIC_13279.
- 3-Oxooctanoyl-CoA + NADH + H+ ⇌ NAD + (S)-Hydroxyoctanoyl-CoA in the cytosol. 3-Hydroxyacyl-Coa Dehydrogenase (C8:0) (EC 1.1.1.211, 1.1.1.35), encoded by vcp:H9L18_12175.
- (S)-Hydroxyoctanoyl-CoA ⇌ H2O + (2E)-Octenoyl-CoA in the cytosol. Enoyl-Coa Hydratase (C8:0) (EC 4.2.1.17, 4.2.1.74), encoded by lie:LIF_A2699 or lis:LIL_10573 or lil:LA_1032.
- NADPH + H+ + (2E)-Octenoyl-CoA ⇌ NADP + Octanoyl-CoA in the cytosol. Trans-Oct-2-Enoyl-Coa Reductase (EC 1.3.1.38, 1.3.1.8), encoded by amu:Amuc_1190.
- CoA + 3-Oxodecanoyl-CoA ⇌ Acetyl-CoA + Octanoyl-CoA in the cytosol. 3-ketoacyl-CoA thiolase (EC 2.3.1.16), encoded by lis:LIL_11435 or lic:LIC_13279.
- CoA + 3-Oxopalmitoyl-CoA ⇌ Acetyl-CoA + Myristoyl-CoA in the cytosol. 3-ketoacyl-CoA thiolase (EC 2.3.1.155, 2.3.1.16), encoded by lis:LIL_11435 or lic:LIC_13279.
- CoA + 3-Oxotetradecanoyl-CoA ⇌ Acetyl-CoA + Lauroyl-CoA in the cytosol. 3-ketoacyl-CoA thiolase (EC 2.3.1.16), encoded by lis:LIL_11435 or lic:LIC_13279.
- NADP + Lauroyl-CoA ⇌ NADPH + H+ + (2E)-Dodecenoyl-CoA in the cytosol. NADPH-dependent trans-2-enoyl-CoA reductase (EC 1.3.1.38, 1.3.1.8), encoded by amu:Amuc_1190.
- (S)-3-Hydroxydodecanoyl-CoA ⇌ H2O + (2E)-Dodecenoyl-CoA in the cytosol. Enoyl-Coa Hydratase (C12:0) (EC 4.2.1.17, 4.2.1.74), encoded by lie:LIF_A2699 or lis:LIL_10573 or lil:LA_1032.
- NADPH + H+ + (2E)-Tetradecenoyl-CoA ⇌ NADP + Myristoyl-CoA in the cytosol. Trans-Tetradec-2-Enoyl-Coa Reductase (EC 1.3.1.38, 1.3.1.8), encoded by amu:Amuc_1190.
- 3-Oxododecanoyl-CoA + NADH + H+ ⇌ NAD + (S)-3-Hydroxydodecanoyl-CoA in the cytosol. 3-Hydroxyacyl-Coa Dehydrogenase (C12:0) (EC 1.1.1.211, 1.1.1.35), encoded by vcp:H9L18_12175.
- 3-Oxotetradecanoyl-CoA + NADH + H+ ⇌ NAD + (S)-3-Hydroxytetradecanoyl-CoA in the cytosol. 3-Hydroxyacyl-Coa Dehydrogenase (C14:0) (EC 1.1.1.211, 1.1.1.35), encoded by vcp:H9L18_12175.
- (S)-3-Hydroxytetradecanoyl-CoA ⇌ H2O + (2E)-Tetradecenoyl-CoA in the cytosol. Enoyl-Coa Hydratase (C14:0) (EC 4.2.1.17, 4.2.1.74), encoded by lie:LIF_A2699 or lis:LIL_10573 or lil:LA_1032.

Genes: lis:LIL_12660, lis:LIL_11435, lil:LA_0828, lil:LA_0457, lic:LIC_13279, lil:LA_4139, lie:LIF_A2699, lis:LIL_10573, lil:LA_1032, amu:Amuc_1190, vcp:H9L18_12175, hhy:Halhy_3688, thec:FFX45_12040, nfl:COO91_01788, tpx:Turpa_1461